A KEGG organism pathway
Organism: Elizabethkingia anophelis NUHP1 (Prokaryotes > Bacteria > Bacteroidota > Elizabethkingia)
Genes are placed on KEGG's reference pathway by orthology. The organism may not use every step.

## Reaction sequence 1 (genes listed for only part of it)
Step 1: Sulfate => Adenylyl sulfate. ATP + Sulfate <=> Diphosphate + Adenylyl sulfate (R00529, EC 2.7.7.4). Catalysed by sulfate adenylyltransferase subunit 1: BD94_3248; sulfate adenylyltransferase subunit 2: BD94_3249.
Step 2: Adenylyl sulfate => 3'-Phosphoadenylyl sulfate. Reaction R00509. No gene is listed for this step.
Step 3: 3'-Phosphoadenylyl sulfate => Sulfite. Thioredoxin + 3'-Phosphoadenylyl sulfate <=> Thioredoxin disulfide + Sulfite + Adenosine 3',5'-bisphosphate (R02021, EC 1.8.4.8). Catalysed by phosphoadenosine phosphosulfate reductase: BD94_3250.
Step 4: Sulfite => Hydrogen sulfide. Hydrogen sulfide + 3 NADP+ + 3 H2O <=> Sulfite + 3 NADPH + 3 H+ (R00858, EC 1.8.1.2). Catalysed by sulfite reductase (NADPH) flavoprotein alpha-component: BD94_3244, BD94_3666; sulfite reductase (NADPH) hemoprotein beta-component: BD94_3243.

## Further reactions
  Hydrogen sulfide => L-Cysteine. O-Acetyl-L-serine + Hydrogen sulfide <=> L-Cysteine + Acetate (R00897, EC 2.5.1.47). Catalysed by cysteine synthase: BD94_3246.

The pathway described above: Sulfur cycle - Elizabethkingia anophelis NUHP1
KEGG pathway eao01320
Class: Pathway map

## Modules complete in this genome
  Cysteine biosynthesis, serine => cysteine (M00021)
